Glyoxylate and dicarboxylate metabolism in Riemerella anatipestifer RA-CH-2
Subsystem of Path2Models BMID000000142173, a genome-scale metabolic model of Riemerella anatipestifer RA-CH-2. It holds 11 reactions and 11 genes.
The model assigns no subsystems; reactions are grouped by the KEGG pathway of their KEGG reaction, so a group may be only a fragment of its pathway. Arrows are two-way because the pipeline did not curate directions.

reaction | equation | compartment | EC | gene rule | PMID
MNXR30609_i: isocitrate hydro-lyase (cis-aconitate-forming) | H2O + cis-aconitate(3-) ⇌ isocitrate(3-) | intracellular | 4.2.1.3 | G148_1786 | -
MNXR443_i: citrate hydro-lyase (cis-aconitate-forming) | H2O + cis-aconitate(3-) ⇌ citrate | intracellular | 4.2.1.3, 4.2.1.4 | G148_1786 | -
MNXR1298_i: acetyl-CoA:oxaloacetate C-acetyltransferase (thioester-hydrolysing) | H2O + acetyl-CoA(4-) + oxaloacetate ⇌ H(+) + CoA + citrate | intracellular | 2.3.3.1, 2.3.3.3, 4.1.3.7 | G148_0743 | -
MNXR341_i: Acetyl-CoA:acetyl-CoA C-acetyltransferase | CoA + acetoacetyl-CoA(4-) ⇌ 2 acetyl-CoA(4-) | intracellular | 2.3.1.16, 2.3.1.9 | G148_0925 | -
MNXR32767_i: L-Glutamate:ammonia ligase (ADP-forming) | H(+) + L-glutamine zwitterion + ADP + phosphate ⇌ NH4(+) + ATP + L-glutamate | intracellular | 6.3.1.2 | G148_0327 | -
MNXR2758_i: glycine synthase | glycine + (6S)-5,6,7,8-tetrahydrofolate + NAD(+) ⇌ NADH(2-) + CO(2) + NH4(+) + (6R)-5,10-methylenetetrahydrofolate | intracellular | 1.4.4.2, 1.8.1.4, 2.1.2.10 | G148_0020 or G148_1466 | -
MNXR2619_i: 5,10-Methylenetetrahydrofolate:glycine hydroxymethyltransferase | (6R)-5,10-methylenetetrahydrofolate + H2O + glycine ⇌ L-serine + (6S)-5,6,7,8-tetrahydrofolate | intracellular | 2.1.2.1 | G148_0860 or G148_1466 | -
MNXR5465_i: L-Serine:glyoxylate aminotransferase | L-serine + glyoxylate ⇌ glycine + 3-hydroxypyruvate | intracellular | 2.6.1.45 | G148_0860 | -
MNXR3464_i: (S)-malate:NAD+ oxidoreductase | H(+) + NADH(2-) + oxaloacetate ⇌ NAD(+) + (S)-malate | intracellular | 1.1.1.299, 1.1.1.37, 1.1.1.38 | G148_0992 | -
MNXR154_i: (3R)-3-Hydroxybutanoyl-CoA hydro-lyase | H2O + crotonoyl-CoA(4-) ⇌ (R)-3-hydroxybutanoyl-CoA(4-) | intracellular | 1.1.1.36, 4.2.1.55 | G148_0130 | -
MNXR1045_i: hydrogen-peroxide:hydrogen-peroxide oxidoreductase | 2 H2O + dioxygen ⇌ 2 hydrogen peroxide | intracellular | 1.11.1.21, 1.11.1.6 | G148_0128 or G148_1592 | -

Genes: G148_1786, G148_0743, G148_0992, G148_0925, G148_0327, G148_0860, G148_1466, G148_0130, G148_0020, G148_0128, G148_1592